MALME_3M (SysBioChalmers/EnzymeConstrained_humanModels): Fatty acid desaturation (even-chain)
Organism: Homo sapiens
12 reactions and 5 genes.

reaction | equation | compartment | EC | gene rule | PMID
HMR_2281: Stearoyl Coenzyme A 9-Desaturase | H+ + myristoyl-CoA + NADPH + O2 => (9E)-tetradecenoyl-CoA + 2 H2O + NADP+ | cytosol | 1.14.19.1 | SCD or SCD5 | -
HMR_2282: Stearoyl Coenzyme A 9-Desaturase | H+ + myristoyl-CoA + NADPH + O2 => (7Z)-tetradecenoyl-CoA + 2 H2O + NADP+ | cytosol | 1.14.19.1 | SCD or SCD5 | -
HMR_2284: Stearoyl Coenzyme A 9-Desaturase | H+ + myristoyl-CoA + NADPH + O2 => 5-tetradecenoyl-CoA + 2 H2O + NADP+ | cytosol | 1.14.19.1 | SCD or SCD5 | -
HMR_2286 | H+ + NADPH + O2 + palmitoyl-CoA => 2 H2O + NADP+ + palmitoleoyl-CoA | cytosol | 1.14.19.1 | SCD or SCD5 | -
HMR_2287: Stearoyl Coenzyme A 9-Desaturase | H+ + NADPH + O2 + palmitoyl-CoA => 7-hexadecenoyl-CoA + 2 H2O + NADP+ | cytosol | 1.14.19.1 | SCD or SCD5 | -
HMR_2292: Stearoyl Coenzyme A 9-Desaturase | H+ + NADPH + O2 + stearoyl-CoA => (13Z)-octadecenoyl-CoA + 2 H2O + NADP+ | cytosol | 1.14.19.1 | SCD or SCD5 | -
HMR_2293: Stearoyl Coenzyme A 9-Desaturase | H+ + NADPH + O2 + stearoyl-CoA => cis-vaccenoyl-CoA + 2 H2O + NADP+ | cytosol | 1.14.19.1 | SCD or SCD5 | -
HMR_2294 | H+ + NADPH + O2 + stearoyl-CoA => 2 H2O + NADP+ + oleoyl-CoA | cytosol | 1.14.19.1 | SCD or SCD5 | -
HMR_2359: HMR 2359 | H+ + NADPH + O2 + oleoyl-CoA => (6Z,9Z)-octadecadienoyl-CoA + 2 H2O + NADP+ | cytosol | 1.14.19.- | FADS2 or FADS1 or FADS3 | -
HMR_2295: Stearoyl Coenzyme A 9-Desaturase | H+ + NADPH + O2 + stearoyl-CoA => (9E)-octadecenoyl-CoA + 2 H2O + NADP+ | cytosol | 1.14.19.1 | SCD or SCD5 | -
HMR_2296: Stearoyl Coenzyme A 9-Desaturase | H+ + NADPH + O2 + stearoyl-CoA => (7Z)-octadecenoyl-CoA + 2 H2O + NADP+ | cytosol | 1.14.19.1 | SCD or SCD5 | -
HMR_2365: HMR 2365 | (8Z,11Z)-eicosadienoyl-CoA + H+ + NADPH + O2 => (5Z,8Z,11Z)-eicosatrienoyl-CoA + 2 H2O + NADP+ | cytosol | 1.14.19.- | FADS2 or FADS1 or FADS3 | -

Genes: SCD, SCD5, FADS2, FADS1, FADS3